Pathway: Mismatch repair - Yersinia pestis Harbin35
KEGG pathway ypj03430
Organism: Yersinia pestis Harbin35 (Prokaryotes > Bacteria > Enterobacteria > Yersinia)
The steps and any description are KEGG's general ones. This genome's genes are matched to them by orthology.
Class: Genetic Information Processing > Replication and repair

[Genes]
* mutS (CH55_1933): DNA mismatch repair protein MutS [K03555]
* mutL (CH55_3392): DNA mismatch repair MutL family protein [K03572]
* mutH (CH55_3754): DNA mismatch repair endonuclease MutH [K03573]
* uvrD (CH55_3174): DNA helicase II [K03657; EC 5.6.2.4]
* CH55_980: hypothetical protein [K01141; EC 3.1.11.1]
* xseA (CH55_1388): exodeoxyribonuclease VII, large subunit [K03601; EC 3.1.11.6]
* xseB (CH55_1752): exodeoxyribonuclease VII, small subunit [K03602; EC 3.1.11.6]
* recJ (CH55_3650): single-stranded-DNA-specific exonuclease RecJ [K07462; EC 3.1.-.-]
* ssb (CH55_3439): single-stranded DNA-binding protein [K03111]
* dnaE (CH55_3809): DNA polymerase III subunit alpha [K02337; EC 2.7.7.7]
* dnaE (CH55_4277): DNA polymerase III subunit alpha [K02337; EC 2.7.7.7]
* dnaN (CH55_2778): DNA polymerase III, beta subunit [K02338; EC 2.7.7.7]
* dnaX (CH55_1701): DNA polymerase III, subunit gamma and tau [K02343; EC 2.7.7.7]
* holA (CH55_1567): DNA polymerase III, delta subunit [K02340; EC 2.7.7.7]
* holB (CH55_182): DNA polymerase III, delta' subunit [K02341; EC 2.7.7.7]
* dnaQ (CH55_3838): DNA polymerase III, epsilon subunit [K02342; EC 2.7.7.7]
* holE (CH55_894): DNA polymerase III subunit theta [K02345; EC 2.7.7.7]
* CH55_2024: DNA polymerase III chi subunit, HolC family protein [K02339; EC 2.7.7.7]
* holD (CH55_2382): DNA polymerase III subunit psi [K02344; EC 2.7.7.7]
* CH55_3001: NAD-dependent DNA ligase adenylation domain protein [K01972; EC 6.5.1.2]
* ligA (CH55_4084): DNA ligase, NAD-dependent [K01972; EC 6.5.1.2]
* dam (CH55_2897): DNA adenine methylase family protein [K06223; EC 2.1.1.72]
* CH55_646: D12 class N6 adenine-specific DNA methyltransferase family protein [K06223; EC 2.1.1.72]
